4_gapfilling_aucome (AuReMe/MeneVal): chitin derivatives degradation
Organism: an organism or community that the file does not name
3 reactions and 5 genes.

1. Glucosamine-6-phosphate isomerase
   α-D-glucosamine 6-phosphate + H2O <-> β-D-fructofuranose 6-phosphate + ammonium  (cytosol)
   Genes: (c0753) or (c4640)

2. D-Mannitol:NAD+ 2-oxidoreductase
   ATP + N-Acetyl-D-glucosamine -> N-acetyl-D-glucosamine 6-phosphate + H+ + ADP  (cytosol)
   Genes: c1394

3. N-acetylglucosamine-6-phosphate deacetylase
   N-acetyl-D-glucosamine 6-phosphate + H2O -> D-glucosamine 6-phosphate + acetate  (cytosol)
   Genes: (c0752) or (c3892)